2-methylpropene degradation in an organism or community that the file does not name
Subsystem of filtered-Reactions.tbl (DriesClose/Validation-PaRMMoSaHN), a genome-scale metabolic model of an organism or community that the file does not name. It holds 21 reactions and 3 genes.

1. Acetyl-CoA:acetyl-CoA C-acetyltransferase (rxn00178_c0), EC 2.3.1.16, 2.3.1.9
   2 Acetyl-CoA ⇌ CoA + Acetoacetyl-CoA  (cytosol)
   Genes: BCPNCO_14705 or BCPNCO_19510
   KEGG R00238; MetaNetX MNXR95194

2. (S)-3-Hydroxybutanoyl-CoA:NAD+ oxidoreductase (rxn01451_c0), EC 1.1.1.35
   NAD + (S)-3-Hydroxybutyryl-CoA ⇌ H+ + NADH + Acetoacetyl-CoA  (cytosol)
   Genes: BCPNCO_13885
   KEGG R01975; MetaNetX MNXR100541

3. butanoyl-CoA:acetyl-CoA C-butanoyltransferase (rxn00874_c0), EC 2.3.1.9, 2.3.1.16
   Acetyl-CoA + Butyryl-CoA ⇌ CoA + 3-Oxohexanoyl-CoA  (cytosol)
   Genes: BCPNCO_14705 or BCPNCO_19510
   KEGG R01177; MetaNetX MNXR95196

4. (S)-Hydroxyhexanoyl-CoA:NAD+ oxidoreductase (rxn03249_c0), EC 1.1.1.35
   NAD + (S)-Hydroxyhexanoyl-CoA ⇌ H+ + NADH + 3-Oxohexanoyl-CoA  (cytosol)
   Genes: BCPNCO_13885
   KEGG R04748; MetaNetX MNXR100543

5. (S)-3-Hydroxyhexadecanoyl-CoA:NAD+ oxidoreductase (rxn03239_c0), EC 1.1.1.35
   NAD + (S)-3-Hydroxyhexadecanoyl-CoA ⇌ H+ + NADH + 3-Oxopalmitoyl-CoA  (cytosol)
   Genes: BCPNCO_13885
   KEGG R04737; MetaNetX MNXR100548

6. (S)-3-Hydroxydodecanoyl-CoA:NAD+ oxidoreductase (rxn03242_c0), EC 1.1.1.35
   NAD + (S)-3-Hydroxydodecanoyl-CoA ⇌ H+ + NADH + 3-Oxododecanoyl-CoA  (cytosol)
   Genes: BCPNCO_13885
   KEGG R04741; MetaNetX MNXR100546

7. (S)-Hydroxydecanoyl-CoA:NAD+ oxidoreductase (rxn03244_c0), EC 1.1.1.35
   NAD + (S)-Hydroxydecanoyl-CoA ⇌ H+ + NADH + 3-Oxodecanoyl-CoA  (cytosol)
   Genes: BCPNCO_13885
   KEGG R04743; MetaNetX MNXR100545

8. (S)-Hydroxyoctanoyl-CoA:NAD+ oxidoreductase (rxn03246_c0), EC 1.1.1.35
   NAD + (S)-Hydroxyoctanoyl-CoA ⇌ H+ + NADH + 3-Oxooctanoyl-CoA  (cytosol)
   Genes: BCPNCO_13885
   KEGG R04745; MetaNetX MNXR100544

9. 3alpha,7alpha,24-trihydroxy-5beta-cholestanoyl-CoA:NAD+ oxidoreductase (rxn03287_c0), EC 1.1.1.35
   NAD + 3alpha,7alpha,24-Trihydroxy-5beta-cholestanoyl-CoA ⇌ H+ + NADH + 3alpha,7alpha-Dihydroxy-5beta-24-oxocholestanoyl-CoA  (cytosol)
   Genes: BCPNCO_13885
   KEGG R04810; MetaNetX MNXR109134

10. 3alpha,7alpha,12alpha,24-tetrahydroxy-5beta-cholestanoyl-CoA:NAD+ oxidoreductase (rxn03289_c0), EC 1.1.1.35
   NAD + 3alpha,7alpha,12alpha,24-Tetrahydroxy-5beta-cholestanoyl-CoA ⇌ H+ + NADH + 3alpha,7alpha,12alpha-Trihydroxy-5beta-24-oxocholestanoyl-CoA  (cytosol)
   Genes: BCPNCO_13885
   KEGG R04812; MetaNetX MNXR109136

11. 3alpha,7alpha,12alpha,24-tetrahydroxy-5beta-cholestanoyl-CoA:NAD+ oxidoreductase (rxn15495_c0), EC 1.1.1.35
   NAD + (24R,25R)-3alpha,7alpha,12alpha,24-Tetrahydroxy-5beta-cholestan-26- oyl-CoA ⇌ H+ + NADH + 3alpha,7alpha,12alpha-Trihydroxy-5beta-24-oxocholestanoyl-CoA  (cytosol)
   Genes: BCPNCO_13885

12. (3S)-3-Hydroxyacyl-CoA:NAD+ oxidoreductase (rxn03860_c0), EC 1.1.1.35
   NAD + (Hydroxymethylphenyl)succinyl-CoA ⇌ H+ + NADH + Benzoylsuccinyl-CoA  (cytosol)
   Genes: BCPNCO_13885
   KEGG R05575; MetaNetX MNXR109693

13. (S)-3-hydroxyacyl-CoA:NAD+ oxidoreductase (rxn04750_c0), EC 1.1.1.35
   H+ + NADH + 3-Oxoadipyl-CoA → NAD + (3S)-3-Hydroxyadipyl-CoA  (cytosol)
   Genes: BCPNCO_13885
   KEGG R06941; MetaNetX MNXR100555

14. (3S)-3-Hydroxyacyl-CoA:NAD+ oxidoreductase (rxn06037_c0), EC 1.1.1.35
   NAD + (S)-3-Hydroxyacyl-CoA ⇌ H+ + NADH + 3-Oxoacyl-CoA  (cytosol)
   Genes: BCPNCO_13885
   KEGG R01778; MetaNetX MNXR100551

15. (S)-3-Hydroxytetradecanoyl-CoA:NAD+ oxidoreductase (rxn06777_c0), EC 1.1.1.35
   H+ + NADH + 3-Oxotetradecanoyl-CoA → NAD + (S)-3-Hydroxytetradecanoyl-CoA  (cytosol)
   Genes: BCPNCO_13885
   KEGG R04739; MetaNetX MNXR100547

16. rxn07680 (rxn07680_c0), EC 1.1.1.35
   NAD + 3-Hydroxy-OPC8-CoA ⇌ H+ + NADH + 3-Oxo-OPC8-CoA  (cytosol)
   Genes: BCPNCO_13885
   KEGG R07890; MetaNetX MNXR111473

17. rxn07684 (rxn07684_c0), EC 1.1.1.35
   NAD + 3-Hydroxy-OPC6-CoA ⇌ H+ + NADH + 3-Oxo-OPC6-CoA  (cytosol)
   Genes: BCPNCO_13885
   KEGG R07894; MetaNetX MNXR111477

18. rxn07688 (rxn07688_c0), EC 1.1.1.35
   NAD + 3-Hydroxy-OPC4-CoA ⇌ H+ + NADH + 3-Oxo-OPC4-CoA  (cytosol)
   Genes: BCPNCO_13885
   KEGG R07898; MetaNetX MNXR111481

19. 3-hydroxy-5-methylhex-4-enoyl-CoA:NAD+ oxidoreductase (rxn07883_c0), EC 1.1.1.35
   NAD + 3-Hydroxy-5-methylhex-4-enoyl-CoA ⇌ H+ + NADH + 5-Methyl-3-oxo-4-hexenoyl-CoA  (cytosol)
   Genes: BCPNCO_13885
   KEGG R08094; MetaNetX MNXR111673

20. 3-hydroxyacyl-CoA dehydrogenase (3-oxooctadecanoyl-CoA) (rxn08700_c0), EC 1.1.1.35
   NAD + (S)-3-Hydroxyoctadecanoyl-CoA → H+ + NADH + 3-Oxostearoyl-CoA  (cytosol)
   Genes: BCPNCO_13885

21. 3-Hydroxy-2-methylpropanoate:NAD+ oxidoreductase (rxn15510_c0), EC 1.1.1.35
   NAD + (2R)-3-hydroxy-2-methylpropanoate ⇌ H+ + NADH + (2S)-2-methyl-3-oxopropanoate  (cytosol)
   Genes: BCPNCO_13885